Methionine and cysteine metabolism in Intestinimonas nov ERR171285
Subsystem of AGORA2 Intestinimonas nov ERR171285, a genome-scale metabolic model of Intestinimonas nov ERR171285, version 2.01. It holds 14 reactions and 16 genes.
Reactions are grouped by the subsystem they have in other AGORA2 strains.

reaction | equation | compartment | EC | gene rule | PMID
Adenosylhomocysteinase | S-Adenosyl-L-homocysteine + H2O <=> Adenosine + L-homocysteine | cytoplasm | 3.3.1.1 | - | -
O-Acetyl-L-homoserine acetate-lyase | O-Acetyl-L-homoserine + Reduced thioredoxin + thiosulfate(2-) <=> Acetate + H+ + L-homocysteine + Sulfite + Oxidized thioredoxin | cytoplasm | 2.5.1.49 | ERR171285.contigs.RAST.CDS.334 or ERR171285.contigs.RAST.CDS.1411 | -
cysteine synthase (Thiosulfate) | O-Acetyl-L-serine + Reduced thioredoxin + thiosulfate(2-) <=> Acetate + L-cysteine + H+ + Sulfite + Oxidized thioredoxin | cytoplasm | 2.5.1.47 | ERR171285.contigs.RAST.CDS.1499 or ERR171285.contigs.RAST.CDS.1412 or ERR171285.contigs.RAST.CDS.1699 | -
Cysteine Desulfhydrase | L-cysteine + H2O => Hydrogen sulfide + Ammonium + Pyruvate | cytoplasm | 4.4.1.1 | ERR171285.contigs.RAST.CDS.386 or ERR171285.contigs.RAST.CDS.3168 | -
O-acetylhomoserine (thiol)-lyase | O-Acetyl-L-homoserine + Hydrogen sulfide => Acetate + H+ + L-homocysteine | cytoplasm | 2.5.1.49 | ERR171285.contigs.RAST.CDS.1411 or ERR171285.contigs.RAST.CDS.334 | -
5-MethyltetrahydrofolateL-homocysteine S-methyltransferase | 5-Methyltetrahydrofolate + L-homocysteine <=> H+ + L-methionine + 5,6,7,8-Tetrahydrofolate | cytoplasm | 2.1.1.13 | ERR171285.contigs.RAST.CDS.3240 or ERR171285.contigs.RAST.CDS.1153 or ERR171285.contigs.RAST.CDS.1154 | -
Methionine Adenosyltransferase | ATP + H2O + L-methionine => S-Adenosyl-L-methionine + phosphate + Diphosphate | cytoplasm | 2.5.1.6 | ERR171285.contigs.RAST.CDS.1761 | -
cysteine synthase | O-Acetyl-L-serine + Hydrogen sulfide => Acetate + L-cysteine + H+ | cytoplasm | 2.5.1.47 | ERR171285.contigs.RAST.CDS.1699 or ERR171285.contigs.RAST.CDS.1412 or ERR171285.contigs.RAST.CDS.1499 | -
O-succinylhomoserine lyase (H2S), irreversible | Hydrogen sulfide + O-Succinyl-L-homoserine => H+ + L-homocysteine + Succinate | cytoplasm | 4.2.99.9 | ERR171285.contigs.RAST.CDS.1411 or ERR171285.contigs.RAST.CDS.334 | -
cystathionine b-lyase | L-cystathionine + H2O => L-homocysteine + Ammonium + Pyruvate | cytoplasm | 4.4.1.8 | ERR171285.contigs.RAST.CDS.386 or ERR171285.contigs.RAST.CDS.3168 | -
homoserine O-succinyltransferase | L-homoserine + Succinyl-CoA => CoA + O-Succinyl-L-homoserine | cytoplasm | 2.3.1.46 | ERR171285.contigs.RAST.CDS.630 | -
S-ribosylhomocysteine cleavage enzyme | S-Ribosyl-L-homocysteine => 4,5-dihydroxy-2,3-pentanedione + L-homocysteine | cytoplasm | 4.4.1.21 | ERR171285.contigs.RAST.CDS.847 | -
Serine acetyltransferase (EC 2.3.1.30) | Acetyl-CoA + L-serine => O-Acetyl-L-serine + CoA | cytoplasm | 2.3.1.30 | ERR171285.contigs.RAST.CDS.1129 | -
L-Serine Ammonia-Lyase Ec:4.3.1.17 | L-serine => Ammonium + Pyruvate | cytoplasm | 4.3.1.17 | ERR171285.contigs.RAST.CDS.3221 and ERR171285.contigs.RAST.CDS.3220 | -

Genes: ERR171285.contigs.RAST.CDS.1411, ERR171285.contigs.RAST.CDS.334, ERR171285.contigs.RAST.CDS.386, ERR171285.contigs.RAST.CDS.3168, ERR171285.contigs.RAST.CDS.1699, ERR171285.contigs.RAST.CDS.1412, ERR171285.contigs.RAST.CDS.1499, ERR171285.contigs.RAST.CDS.630, ERR171285.contigs.RAST.CDS.1761, ERR171285.contigs.RAST.CDS.3240, ERR171285.contigs.RAST.CDS.1153, ERR171285.contigs.RAST.CDS.1154, ERR171285.contigs.RAST.CDS.847, ERR171285.contigs.RAST.CDS.1129, ERR171285.contigs.RAST.CDS.3221, ERR171285.contigs.RAST.CDS.3220